One subsystem of Model Exported from COBRA Toolbox (emilpaulitz/PCM), a genome-scale metabolic model of an organism or community that the file does not name: 4 reactions and 4 genes.

1. sulfoquinovosyl transferase, EC 2.4.1.-
   UDP-6-sulfoquinovose [chloroplast] + [GL0201] DG(18:1(9Z)/16:0), prokaryotic [chloroplastMembrane] → Uridine diphosphate [chloroplast] + H+, proton [chloroplast] + [GL0501] SQDG(18:1(9Z)/16:0), prokaryotic [chloroplastMembrane]
   Genes: ATCol_0_5G10200

2. omega-6 fatty acid desaturase, chloroplastic, EC 1.14.19.23
   O2, oxygen [chloroplast] + 2 H+, proton [chloroplast] + 2 Reduced ferredoxin [chloroplast] + [GL0501] SQDG(18:1(9Z)/16:0), prokaryotic [chloroplastMembrane] → 2 H2O, water [chloroplast] + 2 Oxidized ferredoxin [chloroplast] + [GL0501] SQDG(18:2(9Z,12Z)/16:0), prokaryotic [chloroplastMembrane]
   Genes: ATCol_0_4G42120

3. sn-2 acyl-lipid omega-3 desaturase, chloroplastic, EC 1.14.19.35
   O2, oxygen [chloroplast] + 2 H+, proton [chloroplast] + 2 Reduced ferredoxin [chloroplast] + [GL0501] SQDG(18:2(9Z,12Z)/16:0), prokaryotic [chloroplastMembrane] → 2 H2O, water [chloroplast] + 2 Oxidized ferredoxin [chloroplast] + [GL0501] SQDG(18:3(9Z,12Z,15Z)/16:0), prokaryotic [chloroplastMembrane]
   Genes: ATCol_0_3G19540

4. sn-2 acyl-lipid omega-3 desaturase, chloroplastic, EC 1.14.19.35
   O2, oxygen [chloroplast] + 2 H+, proton [chloroplast] + 2 Reduced ferredoxin [chloroplast] + [GL0501] SQDG(18:2(9Z,12Z)/16:0), prokaryotic [chloroplastMembrane] → 2 H2O, water [chloroplast] + 2 Oxidized ferredoxin [chloroplast] + [GL0501] SQDG(18:3(9Z,12Z,15Z)/16:0), prokaryotic [chloroplastMembrane]
   Genes: ATCol_0_5G14150

Subsystem: sulfolipid synthesis, prokaryotic pathway